Glycerophospholipid metabolism in an organism or community that the file does not name
Subsystem of Escherichia_18 (cgj-tang/MAMBO_MCMC_run), a genome-scale metabolic model of an organism or community that the file does not name. It holds 6 reactions and 8 genes.
The model file names no subsystems; reactions are grouped by the subsystem or pathway that their identifiers have in BiGG, VMH, KEGG or MetaCyc, so a group may be only a fragment of its pathway.

1. sn-Glycero-3-phosphoethanolamine glycerophosphohydrolase (rxn01073_c0), EC 3.1.4.2, 3.1.4.46
   H2O + Glycerophosphoethanolamine ⇌ Glycerol-3-phosphate + Aminoethanol  (cytosol_0)
   Genes: (kb|g.1445.peg.1746) or (kb|g.1445.peg.2291)

2. sn-Glycerol-3-phosphate:(acceptor) 2-oxidoreductase (rxn00616_c0), EC 1.1.5.3, 1.1.99.5
   FAD + Glycerol-3-phosphate ⇌ Glycerone-phosphate + FADH2  (cytosol_0)
   Genes: (kb|g.1445.peg.1797) or (kb|g.1445.peg.2233) or (kb|g.1445.peg.1675)

3. sn-Glycerol-3-phosphate:NADP+ 2-oxidoreductase (rxn00612_c0), EC 1.1.1.94
   NADP + Glycerol-3-phosphate ⇌ NADPH + H+ + Glycerone-phosphate  (cytosol_0)
   Genes: kb|g.1445.peg.2274

4. sn-Glycerol-3-phosphate:NAD+ 2-oxidoreductase (rxn00611_c0), EC 1.1.1.8, 1.1.1.94
   NAD + Glycerol-3-phosphate ⇌ NADH + H+ + Glycerone-phosphate  (cytosol_0)
   Genes: kb|g.1445.peg.2274

5. Ethanolamine ammonia-lyase (rxn00539_c0), EC 4.3.1.7
   Aminoethanol → NH3 + Acetaldehyde  (cytosol_0)
   Genes: (kb|g.1445.peg.1142) or (kb|g.1445.peg.1832)

6. sn-Glycero-3-phosphocholine glycerophosphohydrolase (rxn00758_c0), EC 3.1.4.2, 3.1.4.46
   H2O + Glycerophosphocholine → Glycerol-3-phosphate + Choline  (cytosol_0)
   Genes: (kb|g.1445.peg.1746) or (kb|g.1445.peg.2291)

Genes: kb|g.1445.peg.1746, kb|g.1445.peg.2291, kb|g.1445.peg.1797, kb|g.1445.peg.2233, kb|g.1445.peg.1675, kb|g.1445.peg.2274, kb|g.1445.peg.1142, kb|g.1445.peg.1832